Path2Models BMID000000142153: genome-scale metabolic model of Felis catus
Generated automatically from KEGG and MetaCyc with the SuBliMinaL Toolbox for the Path2Models project (PMID 24180668). The file also holds 1710 placeholder transport steps without genes, one for each metabolite, which are not listed.

The model has 1826 reactions, 3362 metabolites and 1353 genes. Metabolites by compartment: intracellular 1665, extracellular 1664, biomass 33.
The model assigns no subsystems; reactions are grouped by the KEGG pathway of their KEGG reaction, so a group may be only a fragment of its pathway. Arrows are two-way because the pipeline did not curate directions.

Subsystems (reactions, genes):
- Purine metabolism: 100, 170
- Steroid hormone biosynthesis: 88, 33
- Pyrimidine metabolism: 81, 98
- Metabolism of xenobiotics by cytochrome P450: 70, 45
- Arginine and proline metabolism: 57, 56
- Tyrosine metabolism: 52, 34
- Glycerophospholipid metabolism: 48, 88
- Drug metabolism - cytochrome P450: 48, 43
- Fatty acid biosynthesis: 46, 22
- Amino sugar and nucleotide sugar metabolism: 45, 51
- Primary bile acid biosynthesis: 44, 16
- Glycolysis / Gluconeogenesis: 41, 66
- Glycine, serine and threonine metabolism: 39, 39
- Valine, leucine and isoleucine degradation: 39, 47
- Tryptophan metabolism: 39, 39
- Steroid biosynthesis: 37, 20
- Glycosphingolipid biosynthesis - lacto and neolacto series: 37, 22
- Pyruvate metabolism: 36, 53
- Fatty acid degradation: 36, 42
- Arachidonic acid metabolism: 36, 58
- Alanine, aspartate and glutamate metabolism: 35, 35
- N-Glycan biosynthesis: 35, 46
- Inositol phosphate metabolism: 34, 65
- Fatty acid elongation: 32, 40
- Biosynthesis of unsaturated fatty acids: 31, 26
- Sphingolipid metabolism: 31, 47
- Cysteine and methionine metabolism: 30, 33
- One carbon pool by folate: 28, 18
- Drug metabolism - other enzymes: 28, 29
- Carbon fixation pathways in prokaryotes: 27, 54
- Glutathione metabolism: 27, 50
- Citrate cycle (TCA cycle): 26, 30
- Starch and sucrose metabolism: 26, 38
- Galactose metabolism: 26, 31
- Glyoxylate and dicarboxylate metabolism: 25, 32
- Lysine degradation: 24, 53
- Aminoacyl-tRNA biosynthesis: 24, 40
- Glycosphingolipid biosynthesis - ganglio series: 24, 14
- beta-Alanine metabolism: 23, 29
- Porphyrin and chlorophyll metabolism: 23, 28
- Folate biosynthesis: 23, 11
- Retinol metabolism: 23, 41
- Fructose and mannose metabolism: 22, 32
- Butanoate metabolism: 22, 37
- Ubiquinone and other terpenoid-quinone biosynthesis: 22, 14
- Nicotinate and nicotinamide metabolism: 22, 26
- Pentose phosphate pathway: 21, 26
- Propanoate metabolism: 21, 25
- Reactions with no subsystem: 21, 34
- Methane metabolism: 20, 39
- Carbon fixation in photosynthetic organisms: 18, 31
- Glycerolipid metabolism: 18, 54
- Various types of N-glycan biosynthesis: 18, 28
- Glycosaminoglycan degradation: 18, 20
- Pantothenate and CoA biosynthesis: 17, 19
- Histidine metabolism: 17, 25
- Ether lipid metabolism: 16, 42
- Terpenoid backbone biosynthesis: 15, 19
- Phenylalanine metabolism: 15, 23
- Other types of O-glycan biosynthesis: 14, 22
- Pentose and glucuronate interconversions: 13, 18
- Vitamin B6 metabolism: 13, 6
- Caffeine metabolism: 12, 5
- Selenocompound metabolism: 12, 16
- Glycosylphosphatidylinositol(GPI)-anchor biosynthesis: 11, 18
- Cyanoamino acid metabolism: 10, 9
- Mucin type O-Glycan biosynthesis: 10, 28
- Glycosaminoglycan biosynthesis - heparan sulfate / heparin: 9, 9
- alpha-Linolenic acid metabolism: 9, 22
- Glycosphingolipid biosynthesis - globo series: 9, 12
- Ascorbate and aldarate metabolism: 8, 14
- Taurine and hypotaurine metabolism: 8, 16
- Phenylalanine, tyrosine and tryptophan biosynthesis: 8, 6
- Glycosaminoglycan biosynthesis - chondroitin sulfate / dermatan sulfate: 8, 11
- Sulfur metabolism: 7, 7
- Lysine biosynthesis: 7, 5
- Tropane, piperidine and pyridine alkaloid biosynthesis: 7, 9
- Riboflavin metabolism: 7, 12
- Isoquinoline alkaloid biosynthesis: 6, 12
- Nitrogen metabolism: 6, 5
- Valine, leucine and isoleucine biosynthesis: 6, 4
- Thiamine metabolism: 6, 4
- Chloroalkane and chloroalkene degradation: 6, 5
- Synthesis and degradation of ketone bodies: 5, 8
- Biotin metabolism: 5, 3
- Lipoic acid metabolism: 5, 3
- D-Glutamine and D-glutamate metabolism: 4, 4
- Betalain biosynthesis: 4, 4
- Styrene degradation: 4, 6
- Streptomycin biosynthesis: 4, 10
- Benzoate degradation: 3, 6
- Glucosinolate biosynthesis: 3, 4
- D-Arginine and D-ornithine metabolism: 3, 1
- Linoleic acid metabolism: 3, 25
- Sesquiterpenoid and triterpenoid biosynthesis: 3, 2
- Phenylpropanoid biosynthesis: 3, 1
- Steroid degradation: 2, 4
- Phosphonate and phosphinate metabolism: 2, 3
- Chlorocyclohexane and chlorobenzene degradation: 2, 1
- Caprolactam degradation: 2, 4
- Aminobenzoate degradation: 1, 3
- Insect hormone biosynthesis: 1, 1
- Novobiocin biosynthesis: 1, 5
- Indole alkaloid biosynthesis: 1, 1
- Butirosin and neomycin biosynthesis: 1, 5
- Tetracycline biosynthesis: 1, 2
- Aflatoxin biosynthesis: 1, 2
- Polyketide sugar unit biosynthesis: 1, 1
- Biosynthesis of vancomycin group antibiotics: 1, 1
- Zeatin biosynthesis: 1, 1
- Bisphenol degradation: 1, 3
- Fluorobenzoate degradation: 1, 1
- Carotenoid biosynthesis: 1, 1

Biomass reaction BIOMASS_REACTION: glycine + L-tyrosine zwitterion + L-aspartate(1-) + L-lysinium(1+) + L-threonine zwitterion + L-isoleucine zwitterion + L-leucine zwitterion + L-valine zwitterion + L-argininium(1+) + L-asparagine zwitterion + glutamate(1-) + L-glutamine zwitterion + L-proline + L-histidine zwitterion + L-alanine zwitterion + L-serine + L-cysteine zwitterion + L-methionine zwitterion + L-phenylalanine + L-tryptophan zwitterion + AMP + GMP(3-) + CMP + UMP(2-) + dAMP + dGMP(2-) + dCMP(2-) + dTMP + glycogen + ATP => ADP + phosphate + biomass